Glyoxylate and dicarboxylate metabolism in Burkholderia gladioli (strain BSR3)
Subsystem of Path2Models BMID000000140602, a genome-scale metabolic model of Burkholderia gladioli (strain BSR3). It holds 42 reactions and 121 genes.
The model assigns no subsystems; reactions are grouped by the KEGG pathway of their KEGG reaction, so a group may be only a fragment of its pathway. Arrows are two-way because the pipeline did not curate directions.

1. isocitrate hydro-lyase (cis-aconitate-forming), EC 4.2.1.3
   H2O + cis-aconitate(3-) <-> isocitrate(3-)  (intracellular)
   Genes: bgla_1g19470 or bgla_2g18370 or bgla_2g24090 or bgla_2g28760

2. isocitrate glyoxylate-lyase (succinate-forming), EC 4.1.3.1
   isocitrate(3-) <-> succinate(2-) + glyoxylate  (intracellular)
   Genes: bgla_1g25970

3. acetyl-CoA:glyoxylate C-acetyltransferase (thioester-hydrolysing, carboxymethyl-forming), EC 2.3.3.9, 4.1.3.2
   H2O + acetyl-CoA(4-) + glyoxylate <-> H(+) + CoA + (S)-malate  (intracellular)
   Genes: bgla_1g26010 or MetaCyc_GHSQ_2643_MONOMER

4. (S)-malate:NAD+ oxidoreductase, EC 1.1.1.299, 1.1.1.37, 1.1.1.38
   H(+) + NADH(2-) + oxaloacetate <-> NAD(+) + (S)-malate  (intracellular)
   Genes: bgla_2g18330 or bgla_2g27630

5. (S)-Malate:CoA ligase (ADP-forming), EC 6.2.1.9
   CoA + ATP + (S)-malate <-> (S)-malyl-CoA + ADP + phosphate  (intracellular)
   Genes: MetaCyc_GHSQ_3412_MONOMER

6. (3S)-3-carboxy-3-hydroxypropanoyl-CoA glyoxylate-lyase (acetyl-CoA-forming), EC 4.1.3.24
   acetyl-CoA(4-) + glyoxylate <-> (S)-malyl-CoA  (intracellular)

7. D-Glycerate:NAD+ 2-oxidoreductase, EC 1.1.1.26, 1.1.1.29, 1.1.1.79, 1.1.1.81
   H(+) + NADH(2-) + 3-hydroxypyruvate <-> D-glycerate + NAD(+)  (intracellular)
   Genes: bgla_1g02940 or bgla_1g36480 or bgla_2g08130 or bgla_2g20790

8. ATP:(R)-glycerate 3-phosphotransferase, EC 2.7.1.31
   H(+) + 3-phospho-D-glycerate + ADP <-> D-glycerate + ATP  (intracellular)
   Genes: bgla_1g23950 or MetaCyc_GHSQ_2436_MONOMER

9. D-Glycerate:NADP+ 2-oxidoreductase, EC 1.1.1.79, 1.1.1.81, 1.1.1.92
   H(+) + 3-hydroxypyruvate + NADPH <-> D-glycerate + NADP(+)  (intracellular)
   Genes: bgla_1g02940 or bgla_1g36480 or bgla_2g08130 or bgla_2g20790

10. (R)-Glycerate:NAD+ oxidoreductase, EC 1.1.1.-, 1.1.1.60
   H(+) + NADH(2-) + 2-hydroxy-3-oxopropanoate <-> D-glycerate + NAD(+)  (intracellular)
   Genes: bgla_1g23510 or bgla_1g24240 or MetaCyc_GHSQ_4289_MONOMER or MetaCyc_GHSQ_2390_MONOMER or MetaCyc_GHSQ_2466_MONOMER

11. (R)-Glycerate:NADP+ oxidoreductase, EC 1.1.1.60
   H(+) + 2-hydroxy-3-oxopropanoate + NADPH <-> D-glycerate + NADP(+)  (intracellular)
   Genes: bgla_1g23510 or bgla_1g24240 or MetaCyc_GHSQ_4289_MONOMER or MetaCyc_GHSQ_2390_MONOMER or MetaCyc_GHSQ_2466_MONOMER

12. glycolate:NADP+ oxidoreductase, EC 1.1.1.26, 1.1.1.79
   H(+) + NADPH + glyoxylate <-> glycolate + NADP(+)  (intracellular)
   Genes: bgla_1g02940 or bgla_1g36480 or bgla_2g08130 or bgla_2g20790 or bgla_1g06560 or bgla_1g06570 or bgla_1g06580 or MetaCyc_GHSQ_3917_MONOMER

13. Glycolate:oxygen 2-oxidoreductase, EC 1.1.3.-, 1.1.3.15
   hydrogen peroxide + glyoxylate <-> glycolate + dioxygen  (intracellular)
   Genes: bgla_1g06560 or bgla_1g06570 or bgla_1g06580 or bgla_1g02940 or bgla_1g36480 or bgla_2g08130 or bgla_2g20790

14. glycolaldehyde:NAD+ oxidoreductase, EC 1.2.1.21
   H2O + glycolaldehyde + NAD(+) <-> 2 H(+) + NADH(2-) + glycolate  (intracellular)
   Genes: bgla_2g05420

15. 2-Phosphoglycolate phosphohydrolase, EC 3.1.3.18
   H2O + 2-phosphonatoglycolate(3-) <-> glycolate + phosphate  (intracellular)
   Genes: bgla_1g04770 or bgla_1g09540 or bgla_1g10310 or bgla_2g15950 or bgla_2g17790 or bgla_2g25250

16. Glycolate:NAD+ oxidoreductase, EC 1.1.1.26, 1.1.1.29, 1.1.1.79
   H(+) + NADH(2-) + glyoxylate <-> glycolate + NAD(+)  (intracellular)
   Genes: bgla_1g02940 or bgla_1g06560 or bgla_1g06570 or bgla_1g06580 or bgla_1g36480 or bgla_2g08130 or bgla_2g20790 or MetaCyc_GHSQ_3917_MONOMER

17. glycolate:acceptor 2-oxidoreductase, EC 1.1.99.14
   AH2 + glyoxylate <-> glycolate + an oxidized electron acceptor  (intracellular)
   Genes: bgla_1g02940 or bgla_1g06560 or bgla_1g06570 or bgla_1g06580 or bgla_1g36480 or bgla_2g08130 or bgla_2g20790 or MetaCyc_GHSQ_674_MONOMER

18. Formate:NAD+ oxidoreductase, EC 1.2.1.2
   formate + NAD(+) <-> NADH(2-) + CO(2)  (intracellular)
   Genes: bgla_1g09410 or bgla_1g09420 or bgla_1g09430 or bgla_1g09440 or bgla_2g17870 or bgla_2g17880 or bgla_2g17890 or bgla_2g17900 or MetaCyc_GHSQ_5759_MONOMER or MetaCyc_GHSQ_5954_MONOMER or MetaCyc_GHSQ_962_MONOMER or MetaCyc_GHSQ_964_MONOMER or MetaCyc_GHSQ_965_MONOMER

19. Oxalate carboxy-lyase, EC 4.1.1.2
   H(+) + oxalate(2-) <-> CO(2) + formate  (intracellular)
   Genes: bgla_1g08510 or bgla_2g07050 or MetaCyc_GHSQ_4680_MONOMER

20. glyoxylate carboxy-lyase (dimerizing; tartronate-semialdehyde-forming), EC 4.1.1.47
   H(+) + 2 glyoxylate <-> CO(2) + 2-hydroxy-3-oxopropanoate  (intracellular)
   Genes: bgla_1g23490 or MetaCyc_GHSQ_2388_MONOMER

21. hydroxypyruvate aldose-ketose-isomerase, EC 5.3.1.22
   3-hydroxypyruvate <-> 2-hydroxy-3-oxopropanoate  (intracellular)
   Genes: bgla_1g23500 or bgla_2g06370 or MetaCyc_GHSQ_4611_MONOMER or MetaCyc_GHSQ_1533_MONOMER or MetaCyc_GHSQ_2389_MONOMER

22. glycine synthase, EC 1.4.4.2, 1.8.1.4, 2.1.2.10
   glycine + (6S)-5,6,7,8-tetrahydrofolate + NAD(+) <-> NADH(2-) + CO(2) + NH4(+) + (6R)-5,10-methylenetetrahydrofolate  (intracellular)
   Genes: bgla_1g01190 or bgla_1g01200 or MetaCyc_GHSQ_118_MONOMER

23. Formate:ferricytochrome-b1 oxidoreductase, EC 1.2.2.1
   H(+) + CO(2) + ferrocytochrome b1 <-> formate + ferricytochrome b1  (intracellular)
   Genes: MetaCyc_GHSQ_5759_MONOMER or MetaCyc_GHSQ_964_MONOMER or MetaCyc_GHSQ_965_MONOMER

24. N-Formyl-L-glutamate amidohydrolase, EC 3.5.1.68
   formate + L-glutamate <-> N-formyl-L-glutamate(2-) + H2O  (intracellular)
   Genes: bgla_1g28420 or bgla_2g03620 or MetaCyc_GHSQ_4328_MONOMER

25. N-Formyl-L-kynurenine amidohydrolase, EC 3.5.1.9
   H(+) + L-kynurenine zwitterion + formate <-> N-formyl-L-kynurenine zwitterion + H2O  (intracellular)
   Genes: bgla_1g32820

26. Formamide amidohydrolase, EC 3.5.1.49
   formamide + H2O <-> NH4(+) + formate  (intracellular)
   Genes: bgla_1g26790 or MetaCyc_GHSQ_4603_MONOMER or MetaCyc_GHSQ_2730_MONOMER

27. 10-Formyltetrahydrofolate amidohydrolase, EC 3.5.1.10
   H2O + 10-formyltetrahydrofolate(2-) <-> H(+) + formate + (6S)-5,6,7,8-tetrahydrofolate  (intracellular)
   Genes: bgla_1g34770 or bgla_2g08640 or MetaCyc_GHSQ_4835_MONOMER or MetaCyc_GHSQ_3284_MONOMER or MetaCyc_GHSQ_3551_MONOMER

28. N-Formyl-L-methionine amidohydrolase, EC 3.5.1.31
   H2O + N-formyl-L-methioninate <-> formate + L-methionine zwitterion  (intracellular)
   Genes: MetaCyc_GHSQ_3912_MONOMER

29. 5,10-Methylenetetrahydrofolate:glycine hydroxymethyltransferase, EC 2.1.2.1
   (6R)-5,10-methylenetetrahydrofolate + H2O + glycine <-> L-serine + (6S)-5,6,7,8-tetrahydrofolate  (intracellular)
   Genes: bgla_1g07320 or bgla_1g01200 or MetaCyc_GHSQ_4451_MONOMER or MetaCyc_GHSQ_5182_MONOMER or MetaCyc_GHSQ_6816_MONOMER or MetaCyc_GHSQ_750_MONOMER

30. L-Serine:glyoxylate aminotransferase, EC 2.6.1.45
   L-serine + glyoxylate <-> glycine + 3-hydroxypyruvate  (intracellular)
   Genes: bgla_1g07320

31. L-Glutamate:ammonia ligase (ADP-forming), EC 6.3.1.2
   H(+) + L-glutamine zwitterion + ADP + phosphate <-> NH4(+) + ATP + L-glutamate  (intracellular)
   Genes: bgla_1g28260 or bgla_1g28370 or bgla_1g07120 or bgla_2g23590 or MetaCyc_GHSQ_2878_MONOMER or MetaCyc_GHSQ_2890_MONOMER

32. L-glutamate:ferredoxin oxidoreductase (transaminating), EC 1.4.7.1
   2 H(+) + 2 reduced ferredoxin + 2-oxoglutarate + L-glutamine zwitterion <-> 2 oxidized ferredoxin + 2 L-glutamate  (intracellular)
   Genes: bgla_1g03580 or MetaCyc_GHSQ_366_MONOMER or MetaCyc_GHSQ_642_MONOMER

33. meso-tartrate:NAD+ oxidoreductase, EC 1.1.1.93, 1.3.1.7
   H(+) + NADH(2-) + 2-hydroxy-3-oxosuccinate(2-) <-> (2R,3S)-tartrate + NAD(+)  (intracellular)
   Genes: bgla_2g00140 or bgla_2g29110 or MetaCyc_GHSQ_3978_MONOMER

34. R06180, EC 1.1.1.93
   H(+) + NADH(2-) + 2-hydroxy-3-oxosuccinate(2-) <-> NAD(+) + L-tartrate  (intracellular)
   Genes: bgla_2g00140 or bgla_2g29110 or MetaCyc_GHSQ_3978_MONOMER

35. hydrogen-peroxide:hydrogen-peroxide oxidoreductase, EC 1.11.1.21, 1.11.1.6
   2 H2O + dioxygen <-> 2 hydrogen peroxide  (intracellular)
   Genes: bgla_1g00180 or bgla_1g12230 or bgla_1g16590 or bgla_2g04110 or bgla_2g27370 or bgla_2g27730 or MetaCyc_GHSQ_4377_MONOMER or MetaCyc_GHSQ_6712_MONOMER or MetaCyc_GHSQ_6748_MONOMER or MetaCyc_GHSQ_18_MONOMER or MetaCyc_GHSQ_1690_MONOMER

36. D-Ribulose 1,5-bisphosphate oxygenase, EC 4.1.1.-, 4.1.1.39
   2 H(+) + 3-phospho-D-glycerate + 2-phosphonatoglycolate(3-) <-> D-ribulose 1,5-bisphosphate(4-) + dioxygen  (intracellular)
   Genes: bgla_1g02180 or bgla_2g21350

37. (R)-3-Hydroxybutanoyl-CoA:NADP+ oxidoreductase, EC 1.1.1.36
   H(+) + acetoacetyl-CoA(4-) + NADPH <-> (R)-3-hydroxybutanoyl-CoA(4-) + NADP(+)  (intracellular)
   Genes: bgla_1g21340 or bgla_1g22660

38. (3R)-3-Hydroxybutanoyl-CoA hydro-lyase, EC 1.1.1.36, 4.2.1.55
   H2O + crotonoyl-CoA(4-) <-> (R)-3-hydroxybutanoyl-CoA(4-)  (intracellular)

39. 4-hydroxy-2-oxoglutarate glyoxylate-lyase (pyruvate-forming), EC 4.1.1.3, 4.1.2.14, 4.1.3.16
   pyruvate + glyoxylate <-> 4-hydroxy-2-oxoglutarate(2-)  (intracellular)
   Genes: bgla_1g05900

40. citrate hydro-lyase (cis-aconitate-forming), EC 4.2.1.3, 4.2.1.4
   H2O + cis-aconitate(3-) <-> citrate  (intracellular)
   Genes: bgla_1g19470 or bgla_2g18370 or bgla_2g24090 or bgla_2g28760 or MetaCyc_GHSQ_5809_MONOMER or MetaCyc_GHSQ_1985_MONOMER

41. acetyl-CoA:oxaloacetate C-acetyltransferase (thioester-hydrolysing), EC 2.3.3.1, 2.3.3.3, 4.1.3.7
   H2O + acetyl-CoA(4-) + oxaloacetate <-> H(+) + CoA + citrate  (intracellular)
   Genes: bgla_1g14960 or bgla_1g32410 or bgla_2g18260 or bgla_1g16770 or bgla_2g18340 or MetaCyc_GHSQ_5798_MONOMER or MetaCyc_GHSQ_6852_MONOMER or MetaCyc_GHSQ_1526_MONOMER or MetaCyc_GHSQ_3313_MONOMER

42. Acetyl-CoA:acetyl-CoA C-acetyltransferase, EC 2.3.1.16, 2.3.1.9
   CoA + acetoacetyl-CoA(4-) <-> 2 acetyl-CoA(4-)  (intracellular)
   Genes: bgla_1g22610 or bgla_1g22670 or bgla_1g23710 or bgla_1g36190 or bgla_1g36950